Path2Models BMID000000140982: Polycyclic aromatic hydrocarbon degradation
Organism: Mycoplasma mycoides subsp. mycoides SC (strain PG1)
3 reactions and 1 gene.
The model assigns no subsystems; reactions are grouped by the KEGG pathway of their KEGG reaction, so a group may be only a fragment of its pathway. Arrows are two-way because the pipeline did not curate directions.

reaction | equation | compartment | EC | gene rule | PMID
MNXR59905_i: R05657 | 1-phenanthrol + CH3-R <=> L-argininium(1+) + 1-methoxyphenanthrene | intracellular | 2.1.1.- | MSC_0044 | -
MNXR61052_i: R09180 | CH3-R + 1-Hydroxy-6-methoxypyrene <=> 1,6-Dimethoxypyrene + L-argininium(1+) | intracellular | 2.1.1.- | MSC_0044 | -
MNXR18659_i: R09177 | H(+) + S-adenosyl-L-homocysteine + 1-Methoxypyrene <=> S-adenosyl-L-methionine + 1-Hydroxypyrene | intracellular | 2.1.1.- | MSC_0044 | -